Terpenoid backbone biosynthesis - Chryseobacterium sp. KCF3-3
KEGG pathway chrk00900
Organism: Chryseobacterium sp. KCF3-3 (Prokaryotes > Bacteria > Bacteroidota > Chryseobacterium)
Genes are placed on KEGG's reference pathway by orthology. The organism may not use every step.
Only part of this genome's gene assignments is listed here.
Class: Metabolism > Metabolism of terpenoids and polyketides

[Reactions]
  Acetyl-CoA <=> Acetoacetyl-CoA. 2 Acetyl-CoA <=> CoA + Acetoacetyl-CoA (R00238, EC 2.3.1.9). Catalysed by acetyl-CoA C-acetyltransferase: KCF3NO3_37010.
  Isopentenyl diphosphate <=> Dimethylallyl diphosphate (R01123, EC 5.3.3.2). Catalysed by isopentenyl-diphosphate Delta-isomerase: idi (KCF3NO3_31090).
  (R)-5-Diphosphomevalonate => Isopentenyl diphosphate. ATP + (R)-5-Diphosphomevalonate <=> ADP + Orthophosphate + Isopentenyl diphosphate + CO2 (R01121, EC 4.1.1.33). Catalysed by diphosphomevalonate decarboxylase: mvaD (KCF3NO3_02320).
